One subsystem of Generated by homology with MetaCyc database (JunGeng/Microbiota-D3), a genome-scale metabolic model of Blautia obeum ATCC 29174: 8 reactions and 8 genes.

reaction | equation | compartment | EC | gene rule | PMID
L-lactate dehydrogenase | (S)-lactate + NAD+ ⇌ NADH + H+ + pyruvate | system | 1.1.1.27 | NQ503_RS05335 | -
D-lactate dehydrogenase | NADH + H+ + pyruvate → (R)-lactate + NAD+ | system | 1.1.1.28 | NQ503_RS09545 | -
2,3-bisphosphoglycerate-independent phosphoglycerate mutase;2,3-bisphosphoglycerate-dependent phosphoglycerate mutase;cofactor-independent phosphoglycerate mutase | 2-phospho-D-glycerate ⇌ 3-phospho-D-glycerate | system | 5.4.2.12 | gpmI | -
phosphoglycerate kinase;3-phosphoglycerate kinase | ATP + 3-phospho-D-glycerate ⇌ ADP + 3-phospho-D-glyceroyl-phosphate | system | 2.7.2.3 | NQ503_RS04855 | -
glyceraldehyde-3-phosphate dehydrogenase;NAD-dependent glyceraldehyde-3-phosphate dehydrogenase;NAD+-dependent glyceraldehyde-3-phosphate dehydrogenase;glyceraldehyde 3-phosphate dehydrogenase | D-glyceraldehyde 3-phosphate + NAD+ + phosphate ⇌ 3-phospho-D-glyceroyl-phosphate + NADH + H+ | system | 1.2.1.12 | gap | -
transketolase;D-fructose 6-phosphate:D-glyceraldehyde-3-phosphate glycolaldehydetransferase | D-erythrose 4-phosphate + D-xylulose 5-phosphate ⇌ beta-D-fructofuranose 6-phosphate + D-glyceraldehyde 3-phosphate | system | 2.2.1.1 | WP_005422644.1 | -
enolase;phosphoglycerate enolase;phosphopyruvate hydratase | 2-phospho-D-glycerate ⇌ phosphoenolpyruvate + H2O | system | 4.2.1.11 | eno or eno | -
pyruvate kinase | ADP + phosphoenolpyruvate + H+ → ATP + pyruvate | system | 2.7.1.40 | pyk | -

Subsystem: superpathway of glucose and xylose degradation